Butanoate metabolism in Cryptococcus gattii WM276
Subsystem of Cryptococcus_gattii_wm276_gca_000185945.ASM18594v1-O--164.20841096253662 (zoey-rw/soil_microbe_GEMs), a genome-scale metabolic model of Cryptococcus gattii WM276. It holds 4 reactions.
The model file names no subsystems; reactions are grouped by the subsystem or pathway that their identifiers have in BiGG, VMH, KEGG or MetaCyc, so a group may be only a fragment of its pathway.

1. butanoyl-CoA:acetate CoA-transferase (2.8.3.8)
   acetyl-CoA(4-) + butyrate <-> acetate + butyryl-CoA(4-)  (cytosol)
   KEGG R01179

2. butanal:NAD+ oxidoreductase (CoA-acylating) (1.2.1.10)
   butanal + coenzyme A(4-) + NAD(1-) <-> butyryl-CoA(4-) + H+ + NADH(2-)  (cytosol)
   KEGG R01172

3. (R.R)-Butane-2.3-diol:NAD+ oxidoreductase (1.1.1.4)
   (R)-acetoin + H+ + NADH(2-) <-> (R,R)-butane-2,3-diol + NAD(1-)  (cytosol)
   KEGG R02946

4. (R,R)-Butane-2,3-diol:NAD+ oxidoreductase, EC 1.1.1.4
   meso-butane-2,3-diol + NAD(1-) <-> (R)-acetoin + H+ + NADH(2-)  (cytosol)
   KEGG R02946